A KEGG organism pathway
Organism: Leptospira gorisiae (Prokaryotes > Bacteria > Spirochaetota > Leptospira)
Genes are placed on KEGG's reference pathway by orthology. The organism may not use every step.
Only part of this genome's gene assignments is listed here.

[Reaction sequence 1 (genes listed for only part of it)]
1) alpha-D-Glucose => alpha-D-Glucose 6-phosphate. ATP + alpha-D-Glucose <=> ADP + alpha-D-Glucose 6-phosphate (R01786, EC 2.7.1.2). Catalysed by glucokinase: AB3N59_14010.
2) alpha-D-Glucose 6-phosphate <=> D-Fructose 6-phosphate (R13199, EC 5.3.1.9). Catalysed by glucose-6-phosphate isomerase: AB3N59_15735.
3) D-Fructose 6-phosphate => D-Fructose 1,6-bisphosphate. Reaction R00756 or R05805.
4) D-Fructose 1,6-bisphosphate <=> Glycerone phosphate + D-Glyceraldehyde 3-phosphate. Reaction R01068.
5) Glycerone phosphate <=> D-Glyceraldehyde 3-phosphate. D-Glyceraldehyde 3-phosphate <=> Glycerone phosphate (R01015, EC 5.3.1.1). Catalysed by triosephosphate isomerase (TIM): tpiA (AB3N59_07580).
6) D-Glyceraldehyde 3-phosphate <=> 3-Phospho-D-glyceroyl phosphate. D-Glyceraldehyde 3-phosphate + Orthophosphate + NAD+ <=> 3-Phospho-D-glyceroyl phosphate + NADH + H+ (R01061, EC 1.2.1.12). Catalysed by glyceraldehyde 3-phosphate dehydrogenase (phosphorylating): gap (AB3N59_07595).
7) 3-Phospho-D-glyceroyl phosphate <=> 3-Phospho-D-glycerate. ATP + 3-Phospho-D-glycerate <=> ADP + 3-Phospho-D-glyceroyl phosphate (R01512, EC 2.7.2.3). Catalysed by phosphoglycerate kinase: pgk (AB3N59_07590).
8) 3-Phospho-D-glycerate <=> 2-Phospho-D-glycerate. 2-Phospho-D-glycerate <=> 3-Phospho-D-glycerate (R01518, EC 5.4.2.12). Catalysed by 2,3-bisphosphoglycerate-independent phosphoglycerate mutase: gpmI (AB3N59_16530).
9) 2-Phospho-D-glycerate <=> Phosphoenolpyruvate. 2-Phospho-D-glycerate <=> Phosphoenolpyruvate + H2O (R00658, EC 4.2.1.11). Catalysed by enolase 1/2/3: eno (AB3N59_10585).
10) Phosphoenolpyruvate => Pyruvate. ATP + Pyruvate <=> ADP + Phosphoenolpyruvate (R00200, EC 2.7.1.40). Catalysed by pyruvate kinase: pyk (AB3N59_12895), pyk (AB3N59_18240).

[Reaction sequence 2]
1) Glycine + Lipoylprotein <=> [Protein]-S8-aminomethyldihydrolipoyllysine + CO2 (R03425, EC 1.4.4.2). Catalysed by glycine cleavage system P protein (glycine dehydrogenase): gcvP (AB3N59_01435).
2) [Protein]-S8-aminomethyldihydrolipoyllysine + Tetrahydrofolate <=> Dihydrolipoylprotein + 5,10-Methylenetetrahydrofolate + Ammonia (R04125, EC 2.1.2.10). Catalysed by glycine cleavage system T protein (aminomethyltransferase): gcvT (AB3N59_01445).
3) Dihydrolipoylprotein => Lipoylprotein. Dihydrolipoylprotein + NAD+ <=> Lipoylprotein + NADH + H+ (R03815, EC 1.8.1.4). Catalysed by dihydrolipoyl dehydrogenase: lpdA (AB3N59_11625), lpdA (AB3N59_13115).
4) From the substrate of step 2: Glycine + Tetrahydrofolate => Ammonia + 5,10-Methylenetetrahydrofolate. Glycine + Tetrahydrofolate + NAD+ <=> 5,10-Methylenetetrahydrofolate + Ammonia + CO2 + NADH + H+ (R01221, EC 1.4.1.27). Catalysed by glycine cleavage system P protein (glycine dehydrogenase): gcvP; dihydrolipoyl dehydrogenase: lpdA; glycine cleavage system T protein (aminomethyltransferase): gcvT; glycine cleavage system H protein: gcvH (AB3N59_01440).

[Reaction sequence 3 (genes listed for only part of it)]
1) D-Fructose 6-phosphate + D-Glyceraldehyde 3-phosphate <=> D-Erythrose 4-phosphate + D-Xylulose 5-phosphate. Reaction R01067.
2) D-Erythrose 4-phosphate + D-Fructose 6-phosphate <=> Sedoheptulose 7-phosphate + D-Glyceraldehyde 3-phosphate. Sedoheptulose 7-phosphate + D-Glyceraldehyde 3-phosphate <=> D-Erythrose 4-phosphate + D-Fructose 6-phosphate (R08575, EC 2.2.1.2). Catalysed by transaldolase: fsa (AB3N59_10025).
3) Sedoheptulose 7-phosphate + D-Glyceraldehyde 3-phosphate <=> D-Ribose 5-phosphate + D-Xylulose 5-phosphate. Reaction R01641.
4) D-Xylulose 5-phosphate <=> D-Ribulose 5-phosphate. D-Ribulose 5-phosphate <=> D-Xylulose 5-phosphate (R01529, EC 5.1.3.1). Catalysed by ribulose-phosphate 3-epimerase: rpe (AB3N59_09550).
5) D-Ribulose 5-phosphate <=> D-Ribose 5-phosphate. D-Ribose 5-phosphate <=> D-Ribulose 5-phosphate (R01056, EC 5.3.1.6). Catalysed by ribose 5-phosphate isomerase B: rpiB (AB3N59_16945).

[Reaction sequence 4]
1) L-Serine => O-Acetyl-L-serine. L-Serine + Acetyl-CoA <=> O-Acetyl-L-serine + CoA (R00586, EC 2.3.1.30). Catalysed by serine O-acetyltransferase: cysE (AB3N59_00270).
2) O-Acetyl-L-serine + Hydrogen sulfide => L-Cysteine. O-Acetyl-L-serine + Hydrogen sulfide <=> L-Cysteine + Acetate (R00897, EC 2.5.1.47). Catalysed by cysteine synthase: AB3N59_07145, AB3N59_08680.

[Reaction sequence 5 (genes listed for only part of it)]
1) 3-Phospho-D-glycerate => 3-Phosphonooxypyruvate. 3-Phospho-D-glycerate + NAD+ <=> 3-Phosphonooxypyruvate + NADH + H+ (R01513, EC 1.1.1.95). Catalysed by D-3-phosphoglycerate dehydrogenase / 2-oxoglutarate reductase: serA (AB3N59_10470).
2) 3-Phosphonooxypyruvate => O-Phospho-L-serine. Reaction R04173.
3) O-Phospho-L-serine => L-Serine. O-Phospho-L-serine + H2O <=> L-Serine + Orthophosphate (R00582, EC 3.1.3.3). Catalysed by phosphoserine phosphatase: serB (AB3N59_08910).

[Further reactions]
- (R)-Methylmalonyl-CoA <=> Succinyl-CoA (R00833, EC 5.4.99.2). Catalysed by methylmalonyl-CoA mutase: AB3N59_19055, scpA (AB3N59_19060).
- Fumarate <=> (S)-Malate. (S)-Malate <=> Fumarate + H2O (R01082, EC 4.2.1.2). Catalysed by fumarate hydratase, class II: fumC (AB3N59_00795).
- Succinate <=> Succinyl-CoA. ATP + Succinate + CoA <=> ADP + Orthophosphate + Succinyl-CoA (R00405, EC 6.2.1.5). Catalysed by succinyl-CoA synthetase alpha subunit: sucD (AB3N59_12630); succinyl-CoA synthetase beta subunit: sucC (AB3N59_12625).
- Crotonoyl-CoA => (2S)-Ethylmalonyl-CoA. (2S)-Ethylmalonyl-CoA + NADP+ <=> Crotonoyl-CoA + CO2 + NADPH + H+ (R09291, EC 1.3.1.85). Catalysed by crotonyl-CoA carboxylase/reductase: ccrA (AB3N59_15970).
- (2R)-Ethylmalonyl-CoA <=> (2S)-Methylsuccinyl-CoA (R09292, EC 5.4.99.63). Catalysed by ethylmalonyl-CoA mutase: AB3N59_19870.
- D-Fructose 1,6-bisphosphate => D-Fructose 6-phosphate. D-Fructose 1,6-bisphosphate + H2O <=> D-Fructose 6-phosphate + Orthophosphate (R00762, EC 3.1.3.11). Catalysed by fructose-1,6-bisphosphatase I: fbp (AB3N59_09255).
- 2-Oxoglutarate <=> Isocitrate. Isocitrate + NADP+ <=> 2-Oxoglutarate + CO2 + NADPH + H+ (R00267, EC 1.1.1.42). Catalysed by isocitrate dehydrogenase: AB3N59_01175.
- Hydrogen peroxide => Oxygen. 2 Hydrogen peroxide <=> Oxygen + 2 H2O (R00009, EC 1.11.1.6). Catalysed by catalase: AB3N59_07855.
- Glycine => L-Serine. 5,10-Methylenetetrahydrofolate + Glycine + H2O <=> Tetrahydrofolate + L-Serine (R00945, EC 2.1.2.1). Catalysed by glycine hydroxymethyltransferase: glyA (AB3N59_13150).
- Acetate => Acetyl-CoA. ATP + Acetate + CoA <=> AMP + Diphosphate + Acetyl-CoA (R00235, EC 6.2.1.1). Catalysed by acetyl-CoA synthetase: acs (AB3N59_17765).
- 10-Formyltetrahydrofolate => 5,10-Methenyltetrahydrofolate. 5,10-Methenyltetrahydrofolate + H2O <=> 10-Formyltetrahydrofolate + H+ (R01655, EC 3.5.4.9). Catalysed by methylenetetrahydrofolate dehydrogenase (NADP+) / methenyltetrahydrofolate cyclohydrolase: folD (AB3N59_10685).
- 5,10-Methenyltetrahydrofolate => 5,10-Methylenetetrahydrofolate. 5,10-Methylenetetrahydrofolate + NADP+ <=> 5,10-Methenyltetrahydrofolate + NADPH (R01220, EC 1.5.1.5). Catalysed by methylenetetrahydrofolate dehydrogenase (NADP+) / methenyltetrahydrofolate cyclohydrolase: folD.
- 5,10-Methylenetetrahydrofolate => 5-Methyltetrahydrofolate. 5-Methyltetrahydrofolate + NAD+ <=> 5,10-Methylenetetrahydrofolate + NADH + H+ (R07168, EC 1.5.1.54). Catalysed by methylenetetrahydrofolate reductase (NADH): metF (AB3N59_20160).
- Oxaloacetate => Phosphoenolpyruvate. ATP + Oxaloacetate <=> ADP + Phosphoenolpyruvate + CO2 (R00341, EC 4.1.1.49). Catalysed by phosphoenolpyruvate carboxykinase (ATP): pckA (AB3N59_17130).
- (S)-Malate <=> Pyruvate + CO2. (S)-Malate + NADP+ <=> Pyruvate + CO2 + NADPH + H+ (R00216, EC 1.1.1.40). Catalysed by malate dehydrogenase (oxaloacetate-decarboxylating)(NADP+): AB3N59_00785.
- Pyruvate => Acetyl-CoA. Pyruvate + CoA + NAD+ <=> Acetyl-CoA + CO2 + NADH + H+ (R00209, EC 1.2.1.104). Catalysed by pyruvate dehydrogenase E1 component subunit alpha: pdhA (AB3N59_08365); dihydrolipoyl dehydrogenase: lpdA.
- 4-Hydroxybutanoic acid <=> 4-Hydroxybutyryl-CoA. 4-Hydroxybutanoic acid + Acetyl-CoA <=> 4-Hydroxybutyryl-CoA + Acetate (R05336, EC 2.8.3.-). Catalysed by 4-hydroxybutyrate CoA-transferase: AB3N59_18580.
- 2-Oxoglutarate => Succinyl-CoA. 2-Oxoglutarate + CoA + NAD+ <=> Succinyl-CoA + CO2 + NADH + H+ (R08549, EC 1.2.1.105). Catalysed by dihydrolipoyl dehydrogenase: lpdA; 2-oxoglutarate dehydrogenase E2 component (dihydrolipoamide succinyltransferase): odhB (AB3N59_13120).
- alpha-D-Glucose 6-phosphate <=> beta-D-Fructose 6-phosphate (R02740, EC 5.3.1.9). Catalysed by glucose-6-phosphate isomerase: AB3N59_15735.

The pathway described above: Carbon metabolism - Leptospira gorisiae
KEGG pathway lgor01200
Class: Pathway map

[Modules complete in this genome]
- Cysteine biosynthesis, serine => cysteine (M00021)
- Citrate cycle, first carbon oxidation, oxaloacetate => 2-oxoglutarate (M00010)
- Citrate cycle, second carbon oxidation, 2-oxoglutarate => oxaloacetate (M00011)
- Glycolysis, core module involving three-carbon compounds (M00002)
- Glycolysis (Embden-Meyerhof pathway), glucose => pyruvate (M00001)
- Pentose phosphate pathway, non-oxidative phase, fructose-6P => ribose-5P (M00007)
- Glycine cleavage system (M00621)
